Transport in an organism or community that the file does not name
Subsystem of E. coli iJR904 (bioasp/meneco-pp), a genome-scale metabolic model of an organism or community that the file does not name. It holds 9 reactions.
The model file names no subsystems; reactions are grouped by the subsystem or pathway that their identifiers have in BiGG, VMH, KEGG or MetaCyc, so a group may be only a fragment of its pathway.

- Adenosine [periplasm] + H+ [periplasm] <=> H+ [cytosol] + Adenosine [cytosol]. ADNt2rpp, no gene assigned.
- lac-D [extraorganism] <=> lac-D [periplasm]. D-LACtex, no gene assigned.
- H+ [periplasm] + lac-D [periplasm] <=> H+ [cytosol] + lac-D [cytosol]. D-LACt2pp, no gene assigned.
- Ubiquinone-8 [cytosol] + Periplasmic protein disulfide isomerase I (reduced) [periplasm] => Periplasmic protein disulfide isomerase I (oxidized) [periplasm] + Ubiquinol-8 [cytosol]. DsbA protein reoxidation reaction (aerobic), no gene assigned.
- Menaquinone 8 [cytosol] + Periplasmic protein disulfide isomerase I (reduced) [periplasm] => Periplasmic protein disulfide isomerase I (oxidized) [periplasm] + Menaquinol 8 [cytosol]. DsbA protein reoxidation reaction (anaerobic), no gene assigned.
- glc-D [extraorganism] => glc-D [periplasm]. GLCtexi, no gene assigned.
- H+ [periplasm] + Inosine [periplasm] <=> H+ [cytosol] + Inosine [cytosol]. INSt2rpp, no gene assigned.
- lac-L [extraorganism] <=> lac-L [periplasm]. L-LACtex, no gene assigned.
- H+ [periplasm] + lac-L [periplasm] <=> H+ [cytosol] + lac-L [cytosol]. L-LACt2rpp, no gene assigned.